LR_RA_Cellulose (itsamit/BovineGut): genome-scale metabolic model of an organism or community that the file does not name
File LR_RA_Cellulose.sbml in the GitHub repository itsamit/BovineGut.

The model has 2381 reactions, 2483 metabolites and 1019 genes. Metabolites by compartment: c0ra 1206, c0lr 1079, extracellular space 193, cytosol 5.
The model file names no subsystems; reactions are grouped by the subsystem or pathway that their identifiers have in BiGG, VMH, KEGG or MetaCyc, so a group may be only a fragment of its pathway.

Subsystems (reactions, genes):
- Reactions with no subsystem: 819, 424
- Transport: 160, 80
- Exchange and demand reactions: 103, 0
- Purine metabolism: 91, 73
- Fatty acid biosynthesis: 77, 16
- Pyrimidine metabolism: 73, 68
- Glycolysis / Gluconeogenesis: 42, 46
- Porphyrin and chlorophyll metabolism: 40, 8
- Arginine and proline metabolism: 40, 30
- Glycine, serine and threonine metabolism: 40, 42
- Cysteine and methionine metabolism: 35, 37
- Phenylalanine, tyrosine and tryptophan biosynthesis: 34, 22
- Alanine, aspartate and glutamate metabolism: 31, 37
- Amino sugar and nucleotide sugar metabolism: 28, 35
- Histidine metabolism: 27, 27
- Pantothenate and CoA biosynthesis: 24, 13
- Nicotinate and nicotinamide metabolism: 24, 24
- Pentose and glucuronate interconversions: 23, 23
- Starch and sucrose metabolism: 23, 22
- Valine, leucine and isoleucine biosynthesis: 23, 5
- One carbon pool by folate: 22, 15
- Galactose metabolism: 22, 26
- Terpenoid backbone biosynthesis: 21, 18
- Citrate cycle (TCA cycle): 19, 7
- Ubiquinone and other terpenoid-quinone biosynthesis: 19, 10
- Pentose phosphate pathway: 18, 24
- Lysine biosynthesis: 18, 8
- Folate biosynthesis: 17, 10
- Glycerophospholipid metabolism: 16, 17
- Propanoate metabolism: 15, 16
- Peptidoglycan biosynthesis: 14, 11
- Primary bile acid biosynthesis: 14, 6
- Vitamin B6 metabolism: 14, 11
- Naphthalene degradation: 14, 8
- Thiamine metabolism: 13, 8
- Fructose and mannose metabolism: 13, 15
- Streptomycin biosynthesis: 12, 19
- Fatty acid elongation: 12, 2
- Anthocyanin biosynthesis: 12, 4
- Glutathione metabolism: 11, 11
- Riboflavin metabolism: 11, 7
- Pyruvate metabolism: 11, 14
- beta-Alanine metabolism: 10, 11
- Valine, leucine and isoleucine degradation: 10, 4
- Glyoxylate and dicarboxylate metabolism: 10, 13
- Phenylalanine metabolism: 8, 10
- Atrazine degradation: 8, 6
- Retinol metabolism: 8, 8
- Methane metabolism: 7, 12
- Taurine and hypotaurine metabolism: 7, 10
- Geraniol degradation: 7, 3
- D-Glutamine and D-glutamate metabolism: 7, 4
- Carbon fixation in photosynthetic organisms: 7, 8
- Sphingolipid metabolism: 6, 11
- Drug metabolism - cytochrome P450: 6, 6
- Lysine degradation: 5, 4
- Ascorbate and aldarate metabolism: 5, 8
- Fatty Acid Degradation: 5, 8
- Inositol phosphate metabolism: 5, 5
- Drug metabolism - other enzymes: 5, 6
- Chloroalkane and chloroalkene degradation: 5, 7
- Tryptophan metabolism: 5, 3
- Glycerolipid metabolism: 5, 9
- Limonene and pinene degradation: 4, 2
- Ether lipid metabolism: 4, 3
- Polycyclic aromatic hydrocarbon degradation: 4, 2
- Nitrogen metabolism: 4, 3
- Butanoate metabolism: 4, 7
- D-Alanine metabolism: 4, 2
- Carotenoid biosynthesis: 4, 6
- Glycosphingolipid biosynthesis - ganglio series: 4, 9
- Aminobenzoate degradation: 4, 4
- alpha-Linolenic acid metabolism: 3, 1
- Cyanoamino acid metabolism: 3, 3
- superpathway of chorismate metabolism: 3, 1
- Benzoate degradation: 3, 2
- Tyrosine metabolism: 3, 6
- Steroid biosynthesis: 3, 1
- 6-hydroxymethyl-dihydropterin diphosphate biosynthesis II (Methanocaldococcus): 3, 0
- Biosynthesis of siderophore group nonribosomal peptides: 2, 4
- S-adenosyl-L-methionine cycle I: 2, 2
- superpathway of purines degradation in plants: 2, 2
- (aminomethyl)phosphonate degradation: 2, 2
- Biosynthesis of 12-, 14- and 16-membered macrolides: 2, 1
- Phosphonate and phosphinate metabolism: 2, 2
- pyruvate fermentation to opines: 2, 2
- fructan biosynthesis: 2, 2
- citrate lyase activation: 2, 2
- Clavulanic acid biosynthesis: 2, 4
- Arachidonic acid metabolism: 2, 2
- succinoglycan biosynthesis: 2, 4
- rubber biosynthesis: 2, 2
- sophoraflavanone G biosynthesis: 2, 2
- ATP biosynthesis: 2, 10
- Caprolactam degradation: 2, 2
- Lipopolysaccharide biosynthesis: 2, 2
- lactose degradation II: 2, 7
- Metabolism of xenobiotics by cytochrome P450: 2, 6
- Zeatin biosynthesis: 2, 1
- long-chain fatty acid activation: 2, 4
- L-lysine biosynthesis V: 2, 2
- Sesquiterpenoid and triterpenoid biosynthesis: 2, 2
- sedoheptulose bisphosphate bypass: 2, 6
- 2'-deoxymugineic acid phytosiderophore biosynthesis: 2, 4
- L-leucine degradation I: 2, 0
- enterobacterial common antigen biosynthesis: 2, 0
- poly(ribitol phosphate) wall teichoic acid biosynthesis I (B. subtilis): 2, 1
- superpathway of branched chain amino acid biosynthesis: 2, 0
- superpathway of (Kdo)2-lipid A biosynthesis: 1, 1
- 2-deoxy-D-glucose 6-phosphate degradation: 1, 1
- Xylene degradation: 1, 1
- Indole alkaloid biosynthesis: 1, 1
- Polyketide sugar unit biosynthesis: 1, 1
- superpathway of phospholipid biosynthesis II (plants): 1, 3
- Biotin metabolism: 1, 1
- Penicillin and cephalosporin biosynthesis: 1, 1
- Toluene degradation: 1, 1
- ophiobolin F biosynthesis: 1, 1
- aerobic respiration I (cytochrome c): 1, 1
- Carbon fixation pathways in prokaryotes: 1, 1
- L-cysteine degradation III: 1, 1
- Monoterpenoid biosynthesis: 1, 1
- superpathway of ergosterol biosynthesis I: 1, 0
- L-methionine biosynthesis II (plants): 1, 0
- iron reduction and absorption: 1, 0
- L-proline biosynthesis II (from arginine): 1, 1
- glycerol degradation I: 1, 2
- Synthesis and degradation of ketone bodies: 1, 1
- glycerol degradation V: 1, 4
- heterolactic fermentation: 1, 1
- superpathway of methylglyoxal degradation: 1, 1
- dibenzothiophene desulfurization: 1, 1
- Styrene degradation: 1, 1
- C5-Branched dibasic acid metabolism: 1, 1
- pentose phosphate pathway (oxidative branch) I: 1, 1
- superpathway of pentose and pentitol degradation: 1, 1
- L-isoleucine degradation I: 1, 0
- Tropane, piperidine and pyridine alkaloid biosynthesis: 1, 0

Biomass reaction GramPositiveBiomass auto biomass: 0.00180606 Stearoyllipoteichoic acid (n=24), linked, glucose substituted + DNA replication + 0.00180606 tcam + 0.00858713 phosphatidylethanolamine dioctadecanoyl + 41.2914 ATP + 0.00180606 Anteisoheptadecanoyllipoteichoic acid (n=24), linked, N-acetyl-D-glucosamine + 0.186842 L-Threonine + 0.00180606 Stearoyllipoteichoic acid (n=24), linked, N-acetyl-D-glucosamine + 0.267561 L-Alanine + 0.00180606 glycerol teichoic acid (n=45), linked, glucose substituted + 0.00180606 Isoheptadecanoyllipoteichoic acid (n=24), linked, D-alanine substituted + 0.00180606 glycerol teichoic acid (n=45), linked, D-ala substituted + 0.0282247 UTP + RNA transcription + 0.00180606 Isoheptadecanoyllipoteichoic acid (n=24), linked, N-acetyl-D-glucosamine + 0.00793966 Sulfate + 0.00793966 Mg + 0.00793966 ACP + 0.00180606 glycerol teichoic acid (n=45), linked, unsubstituted + 0.00180606 Anteisoheptadecanoyllipoteichoic acid (n=24), linked, unsubstituted + 0.00793966 10-Formyltetrahydrofolate + 0.34746 L-Leucine + 0.00793966 Cl- + 0.307716 L-Valine + 0.0134367 dCTP + 0.0134367 dGTP + 0.00793966 NAD + 0.00793966 Calomide + 0.0134367 dATP + 0.00793966 NADP + Protein biosynthesis + 0.148326 L-Asparagine + 0.00858713 Diisoheptadecanoylphosphatidylglycerol + 0.00793966 Co2+ + 0.00180606 Isoheptadecanoyllipoteichoic acid (n=24), linked, unsubstituted + 0.00180606 Stearoyllipoteichoic acid (n=24), linked, D-alanine substituted + 0.00858713 Dianteisoheptadecanoylphosphatidylglycerol + 0.00858713 Dianteisoheptadecanoylphosphatidylethanolamine + 0.00180606 Anteisoheptadecanoyllipoteichoic acid (n=24), linked, glucose substituted + 0.00858713 Isoheptadecanoylcardiolipin (B. subtilis) + 0.00858713 Diisoheptadecanoylphosphatidylethanolamine + 0.00793966 GSH + 0.00858713 Stearoylcardiolipin (B. subtilis) + 0.00180606 Stearoyllipoteichoic acid (n=24), linked, unsubstituted + 0.00793966 Cu2+ + 0.00180606 Anteisoheptadecanoyllipoteichoic acid (n=24), linked, D-alanine substituted + 0.00180606 Isoheptadecanoyllipoteichoic acid (n=24), linked, glucose substituted + 0.00180606 Peptidoglycan polymer (n subunits) + 0.00793966 5-Methyltetrahydrofolate + 0.00793966 CoA + 0.00793966 S-Adenosyl-L-methionine + 0.00793966 Mn2+ + 0.00793966 K+ + 0.00793966 fe3 + 0.00793966 Fe2+ + 0.00793966 Heme + 0.00793966 FAD + 0.00180606 Bactoprenyl diphosphate + 0.00793966 Putrescine + 0.00793966 Ca2+ + 0.148326 L-Aspartate + 0.00858713 Anteisoheptadecanoylcardiolipin (B. subtilis) + 0.193398 L-Arginine + 0.261005 L-Glutamine + 0.216753 L-Serine + 0.270429 L-Isoleucine + 0.00793966 Riboflavin + 0.00858713 Phosphatidylglycerol dioctadecanoyl + 0.0134367 TTP + 0.261005 L-Glutamate + 0.00793966 Pyridoxal phosphate + 0.00793966 Siroheme + 0.113498 L-Methionine + 0.409331 Glycine + 0.00793966 Tetrahydrofolate + 0.0424026 GTP + 0.0544956 L-Tryptophan + 0.11104 L-Tyrosine + 0.176189 L-Phenylalanine => Biomass + 45.257 H+ + 0.00793966 Dimethylbenzimidazole + 0.00793966 Cobinamide + 0.00722423 Peptidoglycan polymer (n-1 subunits) + 0.00793966 apo-ACP + 41.2491 Phosphate + 45.354 H2O + 41.257 ADP

Biomass reaction GramPositiveBiomass auto biomass: 0.00793966 Co2+ + 0.00793966 Sulfate + 0.00180606 glycerol teichoic acid (n=45), linked, unsubstituted + 0.00180606 tcam + 0.261005 L-Glutamine + 0.0134367 TTP + DNA replication + 0.0424026 GTP + 0.00858713 Stearoylcardiolipin (B. subtilis) + 0.0819482 L-Histidine + 0.00858713 phosphatidylethanolamine dioctadecanoyl + 0.00858713 Dianteisoheptadecanoylphosphatidylethanolamine + 0.0134367 dCTP + 0.00180606 Stearoyllipoteichoic acid (n=24), linked, N-acetyl-D-glucosamine + 0.148326 L-Asparagine + 0.00858713 Diisoheptadecanoylphosphatidylglycerol + 0.00180606 Isoheptadecanoyllipoteichoic acid (n=24), linked, D-alanine substituted + 0.00858713 Isoheptadecanoylcardiolipin (B. subtilis) + 0.0261242 CTP + 0.00180606 Peptidoglycan polymer (n subunits) + 0.00793966 Cl- + 0.0134367 dGTP + 0.186842 L-Threonine + 0.00793966 Zn2+ + 0.00180606 Anteisoheptadecanoyllipoteichoic acid (n=24), linked, unsubstituted + 0.00180606 Anteisoheptadecanoyllipoteichoic acid (n=24), linked, D-alanine substituted + 0.00793966 5-Methyltetrahydrofolate + 0.0282247 UTP + 0.00180606 Bactoprenyl diphosphate + 0.00858713 Diisoheptadecanoylphosphatidylethanolamine + 0.00180606 Anteisoheptadecanoyllipoteichoic acid (n=24), linked, N-acetyl-D-glucosamine + 0.00180606 Anteisoheptadecanoyllipoteichoic acid (n=24), linked, glucose substituted + 0.00793966 Mn2+ + 0.00180606 Stearoyllipoteichoic acid (n=24), linked, D-alanine substituted + 0.00793966 Mg + 0.00793966 Putrescine + 0.00793966 NADP + 41.2914 ATP + 0.00180606 glycerol teichoic acid (n=45), linked, glucose substituted + 0.00180606 Isoheptadecanoyllipoteichoic acid (n=24), linked, N-acetyl-D-glucosamine + 0.00180606 Isoheptadecanoyllipoteichoic acid (n=24), linked, glucose substituted + 0.0134367 dATP + 0.00858713 Anteisoheptadecanoylcardiolipin (B. subtilis) + 0.00793966 ACP + 0.00180606 Stearoyllipoteichoic acid (n=24), linked, glucose substituted + 0.00793966 Siroheme + 0.161028 L-Proline + 0.00793966 NAD + 0.00793966 Pyridoxal phosphate + 0.00180606 glycerol teichoic acid (n=45), linked, D-ala substituted + RNA transcription + 0.00793966 S-Adenosyl-L-methionine + 0.00858713 Phosphatidylglycerol dioctadecanoyl + 0.00180606 Stearoyllipoteichoic acid (n=24), linked, unsubstituted + 0.193398 L-Arginine + 0.307716 L-Valine + 0.00793966 10-Formyltetrahydrofolate + 0.11104 L-Tyrosine + 0.00793966 Cu2+ + Protein biosynthesis + 0.00793966 GSH + 0.270429 L-Isoleucine + 0.00858713 Dianteisoheptadecanoylphosphatidylglycerol + 0.00793966 K+ + 0.00793966 Ca2+ + 0.00793966 Calomide + 0.00180606 Isoheptadecanoyllipoteichoic acid (n=24), linked, unsubstituted + 0.261005 L-Glutamate + 0.148326 L-Aspartate + 0.267561 L-Alanine + 0.433506 L-Serine + 0.647391 L-Lysine + 0.409331 Glycine + 0.34746 L-Leucine + 0.00793966 FAD + 0.00793966 CoA + 0.0544956 L-Tryptophan + 0.00793966 Heme + 0.056954 L-Cysteine + 44.354 H2O => Biomass + 0.00793966 apo-ACP + 0.00722423 Peptidoglycan polymer (n-1 subunits) + 0.184893 PPi + 0.00793966 Cobinamide + 0.00793966 Dimethylbenzimidazole + 41.257 ADP